Model Exported from COBRA Toolbox (danielriosgarza/hungerGamesModel): Vitamin B6 Metabolism
Organism: Bacteroides thetaiotaomicron VPI-5482
6 reactions and 2 genes.

1. Pyridoxine biosynthesis glutamine amidotransferase (PLPS), EC 2.4.2.-
   D-Ribulose 5-phosphate + L-Glutamine + Glyceraldehyde 3-phosphate -> 3 H2O + proton + L-Glutamate + hydrogenphosphate + Pyridoxal 5'-phosphate  (cytoplasm)

2. pyridoxine kinase (PYDXNK), EC 2.7.1.35
   ATP(4-) + Pyridoxine -> proton + ADP + Pyridoxine 5'-phosphate  (cytoplasm)
   Genes: BT_4458

3. pyridoxine oxidase (PYDXNO), EC 1.4.3.5
   O2 + Pyridoxine <-> Hydrogen peroxide + Pyridoxal  (cytoplasm)
   Genes: BT_1577

4. pyridoxal kinase (PYDXK), EC 2.7.1.35
   ATP(4-) + Pyridoxal -> proton + ADP + Pyridoxal 5'-phosphate  (cytoplasm)
   Genes: BT_4458

5. pyridoxal oxidase (PYDXO), EC 1.4.3.5
   2 H2O + Ammonium + 0.5 O2 + Pyridoxal <-> 2 Hydrogen peroxide + Pyridoxamine  (cytoplasm)
   Genes: BT_1577

6. pyridoxamine kinase (PYDAMK), EC 2.7.1.35
   ATP(4-) + Pyridoxamine -> proton + ADP + Pyridoxamine 5'-phosphate  (cytoplasm)
   Genes: BT_4458

Genes: BT_4458, BT_1577